31800 (SBRG/Pseudomonas_putida_GEMs): Butanoate metabolism
Organism: an organism or community that the file does not name
5 reactions and 6 genes.
The model file names no subsystems; reactions are grouped by the subsystem or pathway that their identifiers have in BiGG, VMH, KEGG or MetaCyc, so a group may be only a fragment of its pathway.

1. 3 hydroxybutyryl CoA dehydratase (3HBCD), EC 4.2.1.55
   Crotonoyl-CoA + H2O <-> (R)-3-Hydroxybutyryl-CoA  (cytosol)
   Genes: PP_4817
   MetaNetX MNXR94890

2. R 3 HydroxybutanoateNAD oxidoreductase (BDH), EC 1.1.1.30
   (R)-3-Hydroxybutanoate + NAD+ <-> Acetoacetate + H+ + NADH  (cytosol)
   Genes: PP_3073
   MetaNetX MNXR104278

3. HCO3 equilibration reaction (HCO3E), EC 4.2.1.1
   CO2 + H2O <-> H+ + Bicarbonate  (cytosol)
   Genes: PP_0100

4. SSAH
   2 H+ + NADH + Succinic semialdehyde <-> 4-hydroxybutyrate + NAD+  (cytosol)
   Genes: 4hbD [CD630_23380]

5. Acetoin dehydrogenase (ACTD), EC 1.1.1.303
   R Acetoin + NAD+ -> Diacetyl + H+ + NADH  (cytosol)
   Genes: 31800_02237 or 31800_02306
   Rhea http://identifiers.org/rhea/22900, http://identifiers.org/rhea/22901

Genes: PP_4817, PP_3073, PP_0100, 4hbD, 31800_02237, 31800_02306